Cardiolipin Biosynthesis CL(a-15:0/18:2(9Z,11Z)/25:0/25:0) (SMP0702184)

Organism: Rattus norvegicus
Category: Metabolite Pathway / Metabolic
Propagated by homology from SMP0242022

Description
Cardiolipin (CL) is an important component of the inner mitochondrial membrane where it constitutes about 20% of the total lipid composition. It is essential for the optimal function of numerous enzymes that are involved in mitochondrial energy metabolism (Wikipedia). Cardiolipin biosynthesis occurs mainly in the mitochondria, but there also exists an alternative synthesis route for CDP-diacylglycerol that takes place in the endoplasmic reticulum. This second route may supplement this pathway. All membrane-localized enzymes are coloured dark green in the image. First, dihydroxyacetone phosphate (or glycerone phosphate) from glycolysis is used by the cytosolic enzyme glycerol-3-phosphate dehydrogenase [NAD(+)] to synthesize sn-glycerol 3-phosphate. Second, the mitochondrial outer membrane enzyme glycerol-3-phosphate acyltransferase esterifies an acyl-group to the sn-1 position of sn-glycerol 3-phosphate to form 1-acyl-sn-glycerol 3-phosphate (lysophosphatidic acid or LPA). Third, the enzyme 1-acyl-sn-glycerol-3-phosphate acyltransferase converts LPA into phosphatidic acid (PA or 1,2-diacyl-sn-glycerol 3-phosphate) by esterifying an acyl-group to the sn-2 position of the glycerol backbone. PA is then transferred to the inner mitochondrial membrane to continue cardiolipin synthesis. Fourth, magnesium-dependent phosphatidate cytidylyltransferase catalyzes the conversion of PA into CDP-diacylglycerol. Fifth, CDP-diacylglycerol--glycerol-3-phosphate 3-phosphatidyltransferase synthesizes phosphatidylglycerophosphate (PGP). Sixth, phosphatidylglycerophosphatase and protein-tyrosine phosphatase dephosphorylates PGP to form phosphatidylglycerol (PG). Last, cardiolipin synthase catalyzes the synthesis of cardiolipin by transferring a phosphatidyl group from a second CDP-diacylglycerol to PG. It requires a divalent metal cation cofactor.

References
PMID 15057822, PMID 22673903, PMID 15489334, PMID 15632090